Cysteine and methionine metabolism in Leptospira santarosai serovar Shermani str. LT 821
Subsystem of KBase model GCF_000313175.2, a genome-scale metabolic model of Leptospira santarosai serovar Shermani str. LT 821. It holds 18 reactions and 19 genes.
The model file names no subsystems; reactions are grouped by the subsystem or pathway that their identifiers have in BiGG, VMH, KEGG or MetaCyc, so a group may be only a fragment of its pathway.

reaction | equation | compartment | EC | gene rule | PMID
rxn00423_c0: acetyl-CoA:L-serine O-acetyltransferase | Acetyl-CoA + L-Serine → CoA + O-Acetyl-L-serine | cytosol | 2.3.1.30 | cysE | -
rxn00649_c0: O3-acetyl-L-serine:hydrogen-sulfide 2-amino-2-carboxyethyltransferase | H2S + O-Acetyl-L-serine → Acetate + L-Cysteine | cytosol | 2.5.1.47, 2.5.1.65 | (cysK and LSS_RS07470) or LSS_RS10680 | -
rxn02302_c0: O-Acetyl-L-homoserine succinate-lyase (adding cysteine) | L-Cysteine + O-Acetyl-L-homoserine ⇌ Acetate + H+ + Cystathionine | cytosol | 2.5.1.48 | LSS_RS00510 | -
rxn00740_c0: O-Succinyl-L-homoserine succinate-lyase (deaminating; 2-oxobutanoate-forming) | H2O + O-Succinyl-L-homoserine → NH3 + Succinate + H+ + 2-Oxobutyrate | cytosol | 2.5.1.48, 4.3.1.- | LSS_RS00510 | -
rxn01303_c0: Acetyl-CoA:L-homoserine O-acetyltransferase | Acetyl-CoA + L-Homoserine → CoA + O-Acetyl-L-homoserine | cytosol | 2.3.1.31 | metW and metX | -
rxn00141_c0: S-Adenosyl-L-homocysteine hydrolase | H2O + S-Adenosyl-homocysteine ⇌ Homocysteine + Adenosine | cytosol | 3.3.1.1 | ahcY | -
rxn00693_c0: 5-Methyltetrahydrofolate:L-homocysteine S-methyltransferase | Homocysteine + 5-Methyltetrahydrofolate ⇌ L-Methionine + Tetrahydrofolate | cytosol | 2.1.1.13 | metH | -
rxn00126_c0: ATP:L-methionine S-adenosyltransferase | H2O + ATP + L-Methionine → Phosphate + PPi + S-Adenosyl-L-methionine + H+ | cytosol | 2.5.1.6 | metK | -
rxn00127_c0: S-adenosyl-L-methionine carboxy-lyase [(5-deoxy-5-adenosyl)(3-aminopropyl)methylsulfonium-forming] | S-Adenosyl-L-methionine + H+ → CO2 + S-Adenosylmethioninamine | cytosol | 4.1.1.50 | speD | -
rxn01406_c0: S-Adenosylmethioninamine:putrescine 3-aminopropyltransferase | Putrescine + S-Adenosylmethioninamine → H+ + 5-Methylthioadenosine + Spermidine | cytosol | 2.5.1.16 | speE and LSS_RS02140 | -
rxn01022_c0: S-methyl-5'-thioadenosine:phosphate S-methyl-5-thio-alpha-D-ribosyl-transferase | Phosphate + 5-Methylthioadenosine ⇌ Adenine + methylthioribose-1-phosphate | cytosol | 2.4.2.28 | mtnP | -
rxn03057_c0: 5-Methylthio-5-deoxy-D-ribose-1-phosphate ketol-isomerase | methylthioribose-1-phosphate ⇌ methylthioribulose-1-phosphate | cytosol | 5.3.1.23 | mtnA | -
rxn05104_c0: S-Methyl-5-thio-D-ribulose-1-phosphate hydro-lyase | methylthioribulose-1-phosphate → H2O + 2,3-diketo5-methylthio-1-phosphopentane | cytosol | 4.2.1.109 | mtnB | -
rxn05105_c0: 2,3-diketo-5-methylthiopentyl-1-phosphate keto---enol-isomerase | 2,3-diketo5-methylthio-1-phosphopentane ⇌ 2-Hydroxy-3-keto-5-methylthiopentenyl-1-phosphate | cytosol | 3.1.3.77, 5.3.2.5 | mtnC | -
rxn05106_c0: 2-hydroxy-5-(methylthio)-3-oxopent-1-enyl phosphate phosphohydrolase | H2O + 2-Hydroxy-3-keto-5-methylthiopentenyl-1-phosphate → Phosphate + 1,2-dihydroxy-3-keto-5-methylthiopentene | cytosol | 3.1.3.77, 3.1.3.87 | mtnC | -
rxn05092_c0: 1,2-dihydroxy-5-(methylthio)pent-1-en-3-one:oxygen oxidoreductase (formate-forming) | O2 + 1,2-dihydroxy-3-keto-5-methylthiopentene → Formate + 2 H+ + 4-methylthio 2-oxobutyrate | cytosol | 1.13.11.54 | LSS_RS18510 | -
rxn05108_c0: 2-keto-4-methylthiobutyrate transamination | L-Glutamate + 4-methylthio 2-oxobutyrate → 2-Oxoglutarate + L-Methionine | cytosol | 2.6.1.5, 2.6.1.57 | - | -
rxn06077_c0: L-methionine:oxidized-thioredoxin S-oxidoreductase | H2O + L-Methionine + trdox ⇌ L-Methionine S-oxide + trdrd | cytosol | 1.8.4.13, 1.8.4.14 | msrA | -